A KEGG organism pathway
Organism: Bacillus sp. E25 (Prokaryotes > Bacteria > Bacilli > Bacillus)
Derived from the reference map by orthology, which does not show that the pathway is active here.

## Reaction sequence 1
Step 1: UMP <=> UDP. ATP + UMP <=> ADP + UDP (R00158, EC 2.7.4.22). Catalysed by uridylate kinase: DPQ26_09150, DPQ26_22010.
Step 2: UDP <=> UTP. ATP + UDP <=> ADP + UTP (R00156, EC 2.7.4.6). Catalysed by nucleoside-diphosphate kinase: DPQ26_07980.
Step 3: UTP => CTP. ATP + UTP + Ammonia <=> ADP + Orthophosphate + CTP (R00571, EC 6.3.4.2). Catalysed by CTP synthase: DPQ26_29670. Alternatively: ATP + UTP + L-Glutamine + H2O <=> ADP + Orthophosphate + CTP + L-Glutamate (R00573, EC 6.3.4.2). Catalysed by CTP synthase: DPQ26_29670.
Step 4: CTP <=> CDP. ATP + CDP <=> ADP + CTP (R00570, EC 2.7.4.6). Catalysed by nucleoside-diphosphate kinase: DPQ26_07980.

## Reaction sequence 2
Step 1: ADP => dADP. dADP + Thioredoxin disulfide + H2O <=> Thioredoxin + ADP (R02017, EC 1.17.4.1). Catalysed by ribonucleoside-diphosphate reductase alpha chain: nrdE (DPQ26_07205); ribonucleoside-diphosphate reductase beta chain: nrdF (DPQ26_07210).
Step 2: dADP => dATP. ATP + dADP <=> ADP + dATP (R01137, EC 2.7.4.6). Catalysed by nucleoside-diphosphate kinase: DPQ26_07980.
Step 3: New starting compound: GDP => dGDP. dGDP + Thioredoxin disulfide + H2O <=> GDP + Thioredoxin (R02019, EC 1.17.4.1). Catalysed by ribonucleoside-diphosphate reductase alpha chain: nrdE; ribonucleoside-diphosphate reductase beta chain: nrdF.
Step 4: dGDP => dGTP. ATP + dGDP <=> ADP + dGTP (R01857, EC 2.7.4.6). Catalysed by nucleoside-diphosphate kinase: DPQ26_07980.
Step 5: New starting compound: CDP => dCDP. dCDP + Thioredoxin disulfide + H2O <=> Thioredoxin + CDP (R02024, EC 1.17.4.1). Catalysed by ribonucleoside-diphosphate reductase alpha chain: nrdE; ribonucleoside-diphosphate reductase beta chain: nrdF.
Step 6: dCDP <=> dCTP. ATP + dCDP <=> ADP + dCTP (R02326, EC 2.7.4.6). Catalysed by nucleoside-diphosphate kinase: DPQ26_07980.
Step 7: New starting compound: UDP => dUDP. dUDP + Thioredoxin disulfide + H2O <=> Thioredoxin + UDP (R02018, EC 1.17.4.1). Catalysed by ribonucleoside-diphosphate reductase alpha chain: nrdE; ribonucleoside-diphosphate reductase beta chain: nrdF.
Step 8: dUDP <=> dUTP. ATP + dUDP <=> ADP + dUTP (R02331, EC 2.7.4.6). Catalysed by nucleoside-diphosphate kinase: DPQ26_07980.

## Reaction sequence 3
Step 1: L-Glutamine => Carbamoyl phosphate. 2 ATP + L-Glutamine + HCO3- + H2O <=> 2 ADP + Orthophosphate + L-Glutamate + Carbamoyl phosphate (R00575, EC 6.3.5.5). Catalysed by carbamoyl-phosphate synthase large subunit: DPQ26_22320; carbamoyl-phosphate synthase small subunit: DPQ26_22325.
Step 2: Carbamoyl phosphate => N-Carbamoyl-L-aspartate. Carbamoyl phosphate + L-Aspartate <=> Orthophosphate + N-Carbamoyl-L-aspartate (R01397, EC 2.1.3.2). Catalysed by aspartate carbamoyltransferase catalytic subunit: DPQ26_22335.
Step 3: N-Carbamoyl-L-aspartate <=> (S)-Dihydroorotate. (S)-Dihydroorotate + H2O <=> N-Carbamoyl-L-aspartate (R01993, EC 3.5.2.3). Catalysed by dihydroorotase: DPQ26_22330, DPQ26_27215.
Step 4: (S)-Dihydroorotate <=> Orotate. (S)-Dihydroorotate + NAD+ <=> Orotate + H+ + NADH (R01869, EC 1.3.1.14). Catalysed by dihydroorotate dehydrogenase electron transfer subunit: DPQ26_22315; dihydroorotate dehydrogenase (NAD+) catalytic subunit: DPQ26_22310.
Step 5: Orotate + 5-Phospho-alpha-D-ribose 1-diphosphate <=> Orotidine 5'-phosphate. Orotidine 5'-phosphate + Diphosphate <=> Orotate + 5-Phospho-alpha-D-ribose 1-diphosphate (R01870, EC 2.4.2.10). Catalysed by orotate phosphoribosyltransferase: DPQ26_22300.
Step 6: Orotidine 5'-phosphate => UMP. Orotidine 5'-phosphate <=> UMP + CO2 (R00965, EC 4.1.1.23). Catalysed by orotidine-5'-phosphate decarboxylase: DPQ26_22305.

## Reaction sequence 4 (genes listed for only part of it)
Step 1: UDP => dUDP. Reaction R02018 (nrdE, nrdF), as in step 7 of reaction sequence 2.
Step 2: dUDP <=> dUTP. Reaction R02331 (DPQ26_07980), as in step 8 of reaction sequence 2.
Step 3: dUTP => dUMP. Reaction R02100. No gene is listed for this step.
Step 4: dUMP => dTMP. dUMP + 5,10-Methylenetetrahydrofolate <=> Dihydrofolate + dTMP (R02101, EC 2.1.1.45). Catalysed by thymidylate synthase: DPQ26_11120.
Step 5: dTMP => dTDP. ATP + dTMP <=> ADP + dTDP (R02094, EC 2.7.4.9). Catalysed by dTMP kinase: DPQ26_00260.
Step 6: dTDP <=> dTTP. ATP + dTDP <=> ADP + dTTP (R02093, EC 2.7.4.6). Catalysed by nucleoside-diphosphate kinase: DPQ26_07980.

## Further reactions
- Uracil => UMP. UMP + Diphosphate <=> Uracil + 5-Phospho-alpha-D-ribose 1-diphosphate (R00966, EC 2.4.2.9). Catalysed by uracil phosphoribosyltransferase: DPQ26_29545; pyrimidine operon attenuation protein / uracil phosphoribosyltransferase: DPQ26_22345.
- UMP => Uridine. UMP + H2O <=> Uridine + Orthophosphate (R00963, EC 3.1.3.5). Catalysed by 5'-nucleotidase: DPQ26_23430; 5'-nucleotidase / UDP-sugar diphosphatase: DPQ26_16925.
- Uridine => UMP. ATP + Uridine <=> ADP + UMP (R00964, EC 2.7.1.48). Catalysed by uridine kinase: DPQ26_16355, DPQ26_16655, DPQ26_17105, DPQ26_24835.
- Uridine => UMP. UTP + Uridine <=> UDP + UMP (R00967). Catalysed by uridine kinase: DPQ26_16355, DPQ26_16655, DPQ26_17105, DPQ26_24835.
- Uridine => UMP. GTP + Uridine <=> GDP + UMP (R00968, EC 2.7.1.48). Catalysed by uridine kinase: DPQ26_16355, DPQ26_16655, DPQ26_17105, DPQ26_24835.
- Uridine => UMP. ITP + Uridine <=> IDP + UMP (R00970). Catalysed by uridine kinase: DPQ26_16355, DPQ26_16655, DPQ26_17105, DPQ26_24835.
- Uridine <=> Uracil. Uridine + Orthophosphate <=> Uracil + alpha-D-Ribose 1-phosphate (R01876, EC 2.4.2.2). Catalysed by pyrimidine-nucleoside phosphorylase: DPQ26_09540, DPQ26_23355.
- Uridine => UMP. dGTP + Uridine <=> dGDP + UMP (R01880). Catalysed by uridine kinase: DPQ26_16355, DPQ26_16655, DPQ26_17105, DPQ26_24835.
- Uridine => UMP. dTTP + Uridine <=> dTDP + UMP (R02097). Catalysed by uridine kinase: DPQ26_16355, DPQ26_16655, DPQ26_17105, DPQ26_24835.
- Uridine => UMP. dCTP + Uridine <=> dCDP + UMP (R02327). Catalysed by uridine kinase: DPQ26_16355, DPQ26_16655, DPQ26_17105, DPQ26_24835.
- Uridine => UMP. dUTP + Uridine <=> dUDP + UMP (R02332). Catalysed by uridine kinase: DPQ26_16355, DPQ26_16655, DPQ26_17105, DPQ26_24835.
- dUMP => dUDP. ATP + dUMP <=> ADP + dUDP (R02098, EC 2.7.4.9). Catalysed by dTMP kinase: DPQ26_00260.
- dUMP => Deoxyuridine. dUMP + H2O <=> Deoxyuridine + Orthophosphate (R02102, EC 3.1.3.5). Catalysed by 5'-nucleotidase: DPQ26_23430; 5'-nucleotidase / UDP-sugar diphosphatase: DPQ26_16925.
- Deoxyuridine => dUMP. ATP + Deoxyuridine <=> ADP + dUMP (R02099, EC 2.7.1.21). Catalysed by thymidine kinase: DPQ26_29620.
- Deoxyuridine <=> Uracil. Deoxyuridine + Orthophosphate <=> Uracil + 2-Deoxy-D-ribose 1-phosphate (R02484, EC 2.4.2.2). Catalysed by pyrimidine-nucleoside phosphorylase: DPQ26_09540, DPQ26_23355.
- dTMP => Thymidine. dTMP + H2O <=> Thymidine + Orthophosphate (R01569, EC 3.1.3.5). Catalysed by 5'-nucleotidase: DPQ26_23430; 5'-nucleotidase / UDP-sugar diphosphatase: DPQ26_16925.
- Thymidine => dTMP. ATP + Thymidine <=> ADP + dTMP (R01567, EC 2.7.1.21). Catalysed by thymidine kinase: DPQ26_29620.
- Thymidine <=> Thymine + 2-Deoxy-D-ribose 1-phosphate. Thymidine + Orthophosphate <=> Thymine + 2-Deoxy-D-ribose 1-phosphate (R01570, EC 2.4.2.2). Catalysed by pyrimidine-nucleoside phosphorylase: DPQ26_09540, DPQ26_23355.
- dTTP => dTMP. dTTP + H2O <=> dTMP + Diphosphate (R11323, EC 3.6.1.-). Catalysed by nucleoside triphosphate pyrophosphatase: DPQ26_25210.
- UTP => UMP. UTP + H2O <=> UMP + Diphosphate (R00662, EC 3.6.1.-). Catalysed by nucleoside triphosphate pyrophosphatase: DPQ26_25210.
- UTP => dUTP. UTP + Formate <=> dUTP + CO2 + H2O (R11635, EC 1.1.98.6). Catalysed by ribonucleoside-triphosphate reductase (formate): DPQ26_18695, DPQ26_20845.
- CTP => CMP. CTP + H2O <=> CMP + Diphosphate (R00515, EC 3.6.1.-). Catalysed by nucleoside triphosphate pyrophosphatase: DPQ26_25210.
- Cytosine <=> Cytidine. Cytidine + Orthophosphate <=> Cytosine + alpha-D-Ribose 1-phosphate (R02296, EC 2.4.2.2). Catalysed by pyrimidine-nucleoside phosphorylase: DPQ26_09540, DPQ26_23355.
- Cytidine => CMP. ATP + Cytidine <=> ADP + CMP (R00513, EC 2.7.1.48). Catalysed by uridine kinase: DPQ26_16355, DPQ26_16655, DPQ26_17105, DPQ26_24835.
- CMP => Cytidine. CMP + H2O <=> Cytidine + Orthophosphate (R00511, EC 3.1.3.5). Catalysed by 5'-nucleotidase: DPQ26_23430; 5'-nucleotidase / UDP-sugar diphosphatase: DPQ26_16925.
- Cytidine => CMP. UTP + Cytidine <=> UDP + CMP (R00516). Catalysed by uridine kinase: DPQ26_16355, DPQ26_16655, DPQ26_17105, DPQ26_24835.
- CMP <=> CDP. ATP + CMP <=> ADP + CDP (R00512, EC 2.7.4.25). Catalysed by CMP/dCMP kinase: DPQ26_07890.
- dCMP => dUMP. dCMP + H2O <=> dUMP + Ammonia (R01663, EC 3.5.4.12). Catalysed by dCMP deaminase: DPQ26_24565.
- dCMP => Deoxycytidine. dCMP + H2O <=> Deoxycytidine + Orthophosphate (R01664, EC 3.1.3.5). Catalysed by 5'-nucleotidase: DPQ26_23430; 5'-nucleotidase / UDP-sugar diphosphatase: DPQ26_16925.
- Deoxycytidine => dCMP. ATP + Deoxycytidine <=> ADP + dCMP (R01666, EC 2.7.1.74). Catalysed by deoxyadenosine/deoxycytidine kinase: DPQ26_00120.
- dCMP <=> dCDP. ATP + dCMP <=> ADP + dCDP (R01665, EC 2.7.4.25). Catalysed by CMP/dCMP kinase: DPQ26_07890.
- 2'-Deoxy-5-hydroxymethylcytidine-5'-diphosphate => 2'-Deoxy-5-hydroxymethylcytidine-5'-triphosphate. 2'-Deoxy-5-hydroxymethylcytidine-5'-diphosphate + ATP <=> 2'-Deoxy-5-hydroxymethylcytidine-5'-triphosphate + ADP (R00139, EC 2.7.4.6). Catalysed by nucleoside-diphosphate kinase: DPQ26_07980.
- Deoxycytidine => Deoxyuridine. Deoxycytidine + H2O <=> Deoxyuridine + Ammonia (R02485, EC 3.5.4.5). Catalysed by cytidine deaminase: DPQ26_09545, DPQ26_24435.
- Cytidine => CMP. GTP + Cytidine <=> GDP + CMP (R00517, EC 2.7.1.48). Catalysed by uridine kinase: DPQ26_16355, DPQ26_16655, DPQ26_17105, DPQ26_24835.
- Cytidine => CMP. dATP + Cytidine <=> dADP + CMP (R01548). Catalysed by uridine kinase: DPQ26_16355, DPQ26_16655, DPQ26_17105, DPQ26_24835.
- Cytidine => Uridine. Cytidine + H2O <=> Uridine + Ammonia (R01878, EC 3.5.4.5). Catalysed by cytidine deaminase: DPQ26_09545, DPQ26_24435.
- Cytidine => CMP. dGTP + Cytidine <=> dGDP + CMP (R02091). Catalysed by uridine kinase: DPQ26_16355, DPQ26_16655, DPQ26_17105, DPQ26_24835.
- Cytidine => CMP. dCTP + Cytidine <=> dCDP + CMP (R02371). Catalysed by uridine kinase: DPQ26_16355, DPQ26_16655, DPQ26_17105, DPQ26_24835.
- Cytidine => CMP. dUTP + Cytidine <=> dUDP + CMP (R02372). Catalysed by uridine kinase: DPQ26_16355, DPQ26_16655, DPQ26_17105, DPQ26_24835.
- CTP => dCTP. CTP + Formate <=> dCTP + CO2 + H2O (R11636, EC 1.1.98.6). Catalysed by ribonucleoside-triphosphate reductase (formate): DPQ26_18695, DPQ26_20845.
- 2',3'-Cyclic UMP => 3'-UMP. 2',3'-Cyclic UMP + H2O <=> 3'-UMP (R03538, EC 3.1.4.16). Catalysed by 2',3'-cyclic-nucleotide 2'-phosphodiesterase / 3'-nucleotidase: DPQ26_15080, DPQ26_21280, DPQ26_23540; 2',3'-cyclic-nucleotide 2'-phosphodiesterase: DPQ26_21770.
- 3'-UMP => Uridine. 3'-UMP + H2O <=> Uridine + Orthophosphate (R01877, EC 3.1.3.6). Catalysed by 2',3'-cyclic-nucleotide 2'-phosphodiesterase / 3'-nucleotidase: DPQ26_15080, DPQ26_21280, DPQ26_23540.
- 2',3'-Cyclic CMP => 3'-CMP. 2',3'-Cyclic CMP + H2O <=> 3'-CMP (R03929, EC 3.1.4.16). Catalysed by 2',3'-cyclic-nucleotide 2'-phosphodiesterase / 3'-nucleotidase: DPQ26_15080, DPQ26_21280, DPQ26_23540; 2',3'-cyclic-nucleotide 2'-phosphodiesterase: DPQ26_21770.
- 3'-CMP => Cytidine. 3'-CMP + H2O <=> Cytidine + Orthophosphate (R02370, EC 3.1.3.6). Catalysed by 2',3'-cyclic-nucleotide 2'-phosphodiesterase / 3'-nucleotidase: DPQ26_15080, DPQ26_21280, DPQ26_23540.

The pathway described above: Pyrimidine metabolism - Bacillus sp. E25
KEGG pathway baez00240
Class: Metabolism > Nucleotide metabolism

## Modules complete in this genome
- Pyrimidine ribonucleotide biosynthesis, UMP => UDP/UTP,CDP/CTP (M00052)
- Deoxyribonucleotide biosynthesis, ADP/GDP/CDP/UDP => dATP/dGTP/dCTP/dUTP (M00053)
